# Cardiolipin Biosynthesis CL(16:1(9Z)/16:1(9Z)/18:1(9Z)/18:1(11Z)) (SMP0098703, PW099726)

Organism: Drosophila melanogaster
Category: Metabolic

## Summary
Cardiolipin (CL) is an important component of the inner mitochondrial membrane where it constitutes about 20% of the total lipid composition. It is essential for the optimal function of numerous enzymes that are involved in mitochondrial energy metabolism (Wikipedia). Cardiolipin biosynthesis occurs mainly in the mitochondria, but there also exists an alternative synthesis route for CDP-diacylglycerol that takes place in the endoplasmic reticulum. This second route may supplement this pathway. All membrane-localized enzymes are coloured dark green in the image. First, dihydroxyacetone phosphate (or glycerone phosphate) from glycolysis is used by the cytosolic enzyme glycerol-3-phosphate dehydrogenase [NAD(+)] to synthesize sn-glycerol 3-phosphate. Second, the mitochondrial outer membrane enzyme glycerol-3-phosphate acyltransferase esterifies an acyl-group to the sn-1 position of sn-glycerol 3-phosphate to form 1-acyl-sn-glycerol 3-phosphate (lysophosphatidic acid or LPA). Third, the enzyme 1-acyl-sn-glycerol-3-phosphate acyltransferase converts LPA into phosphatidic acid (PA or 1,2-diacyl-sn-glycerol 3-phosphate) by esterifying an acyl-group to the sn-2 position of the glycerol backbone. PA is then transferred to the inner mitochondrial membrane to continue cardiolipin synthesis. Fourth, magnesium-dependent phosphatidate cytidylyltransferase catalyzes the conversion of PA into CDP-diacylglycerol. Fifth, CDP-diacylglycerol--glycerol-3-phosphate 3-phosphatidyltransferase synthesizes phosphatidylglycerophosphate (PGP). Sixth, phosphatidylglycerophosphatase and protein-tyrosine phosphatase dephosphorylates PGP to form phosphatidylglycerol (PG). Last, cardiolipin synthase catalyzes the synthesis of cardiolipin by transferring a phosphatidyl group from a second CDP-diacylglycerol to PG. It requires a divalent metal cation cofactor.

## Steps
1. NADH + Dihydroxyacetone phosphate + Hydrogen Ion => NAD + Glycerol 3-phosphate; enzyme: Glycerol-3-phosphate dehydrogenase [NAD(+)], cytoplasmic (Gpdh)
2. Palmitoleyl-CoA + Glycerol 3-phosphate => Coenzyme A + LPA(16:1(9Z)/0:0); enzyme: BcDNA.GH07066 (mino)
3. LPA(16:1(9Z)/0:0) + Palmitoleyl-CoA => Coenzyme A + PA(16:1(9Z)/16:1(9Z)); enzyme: 1-acyl-sn-glycerol-3-phosphate acyltransferase (Agpat1)
4. Transport: PA(16:1(9Z)/16:1(9Z)) [Mitochondrial Outer Membrane] => PA(16:1(9Z)/16:1(9Z)) [Mitochondrial Inner Membrane]
5. Cytidine triphosphate + PA(16:1(9Z)/16:1(9Z)) => CDP-DG(16:1(9Z)/16:1(9Z)) + Pyrophosphate; enzyme: Phosphatidate cytidylyltransferase (CdsA-RA); EC 2.7.7.41
6. CDP-DG(16:1(9Z)/16:1(9Z)) + Glycerol 3-phosphate => Cytidine monophosphate + PGP(16:1(9Z)/16:1(9Z)); enzyme: CDP-diacylglycerol--glycerol-3-phosphate 3-phosphatidyltransferase (PL D); EC 2.7.8.5
7. PGP(16:1(9Z)/16:1(9Z)) + Water => PG(16:1(9Z)/16:1(9Z)) + Phosphate; enzyme: Phosphatidylglycerophosphatase and protein-tyrosine phosphatase 1 (PTPMT1)
8. CDP-DG(18:1(9Z)/18:1(11Z)) + PG(16:1(9Z)/16:1(9Z)) => Cytidine monophosphate + CL(16:1(9Z)/16:1(9Z)/18:1(9Z)/18:1(11Z)); enzyme: Probable cardiolipin synthase (CMP-forming) (CLS)

## Linked pathways
Glycolysis via Dihydroxyacetone phosphate

## Proteins
Phosphatidate cytidylyltransferase (CdsA-RA, B6IDT4); BcDNA.GH07066 (mino, Q9Y137); 1-acyl-sn-glycerol-3-phosphate acyltransferase (Agpat1, Q9VYJ4); Glycerol-3-phosphate dehydrogenase [NAD(+)], cytoplasmic (Gpdh, Q9VML0); CDP-diacylglycerol--glycerol-3-phosphate 3-phosphatidyltransferase (PL D, Q9VE36); Phosphatidylglycerophosphatase and protein-tyrosine phosphatase 1 (PTPMT1, Q9VCI6); Probable cardiolipin synthase (CMP-forming) (CLS, Q9VBN4)

## Metabolites
CDP-DG(16:1(9Z)/16:1(9Z)); CDP-DG(18:1(9Z)/18:1(11Z)); CL(16:1(9Z)/16:1(9Z)/18:1(9Z)/18:1(11Z)); Coenzyme A; Cytidine monophosphate; Cytidine triphosphate; Dihydroxyacetone phosphate; Glycerol 3-phosphate; Hydrogen Ion; LPA(16:1(9Z)/0:0); NAD; NADH; PA(16:1(9Z)/16:1(9Z)); PG(16:1(9Z)/16:1(9Z)); PGP(16:1(9Z)/16:1(9Z)); Palmitoleyl-CoA; Phosphate; Pyrophosphate; Water